AGORA2 Helicobacter pylori GAM120Ai: genome-scale metabolic model of Helicobacter pylori GAM120Ai (version 2.01)
AGORA2 reconstructs the metabolism of human-associated microbes: drafts from KBase/ModelSEED refined with the DEMETER pipeline (Heinken et al. 2023, PMID 36658342).

The model has 1302 reactions, 1350 metabolites and 623 genes. Metabolites by compartment: cytoplasm 1130, extracellular 110, periplasm 110.
Reactions are grouped by the subsystem they have in other AGORA2 strains.

Subsystems (reactions, genes):
- Transport, periplasmatic: 210, 0
- Glycerophospholipid metabolism: 150, 33
- Exchange/demand reaction: 125, 104
- Fatty acid synthesis: 99, 6
- Nucleotide interconversion: 52, 28
- Cell wall biosynthesis: 36, 26
- Lipopolysaccharide biosynthesis: 31, 22
- Arginine and proline metabolism: 26, 32
- Folate metabolism: 25, 20
- Xenobiotics metabolism: 23, 14
- Glycolysis/gluconeogenesis: 22, 21
- Pentose phosphate pathway: 20, 17
- Ubiquinone and other terpenoid-quinone biosynthesis: 19, 8
- Peptide metabolism: 18, 2
- Citric acid cycle: 15, 17
- Glycine, serine, alanine, and threonine metabolism: 15, 17
- Methionine and cysteine metabolism: 15, 13
- NAD metabolism: 15, 12
- Terpenoid backbone biosynthesis: 14, 10
- Valine, leucine, and isoleucine metabolism: 13, 7
- Lysine metabolism: 12, 16
- Vitamin B6 metabolism: 12, 13
- Tryptophan metabolism: 12, 18
- Miscellaneous: 12, 24
- Flavonoid, isoflavonoid, and polyphenol metabolism: 12, 7
- CoA synthesis: 11, 10
- Purine synthesis: 11, 7
- Vitamin B2 metabolism: 11, 12
- Purine catabolism: 10, 9
- Vitamin B12 metabolism: 10, 1
- Aminosugar metabolism: 10, 11
- Phenylalanine metabolism: 10, 12
- Pyruvate metabolism: 9, 18
- Fatty acid oxidation: 9, 7
- Alanine and aspartate metabolism: 9, 9
- Pyrimidine synthesis: 9, 11
- Fructose and mannose metabolism: 9, 11
- Glutathione metabolism: 8, 6
- Biotin metabolism: 8, 7
- Heme synthesis: 8, 8
- Pyrimidine catabolism: 7, 5
- Tyrosine metabolism: 7, 9
- Respiration: 7, 7
- Propanoate metabolism: 7, 10
- Glutamate metabolism: 7, 8
- Thiamine metabolism: 7, 10
- Beta-alanine metabolism: 5, 5
- Pentose and glucuronate interconversions: 5, 6
- Urea cycle: 5, 8
- Nucleotide sugar metabolism: 4, 3
- Phenylpropanoid biosynthesis: 4, 2
- Drug metabolism: 4, 2
- Cholesterol metabolism: 4, 3
- O-glycan degradation: 4, 1
- Sulfur metabolism: 4, 6
- Vitamin A metabolism: 4, 6
- Zeatin biosynthesis: 3, 3
- N-glycan degradation: 3, 3
- Galactose metabolism: 3, 7
- Bile acid metabolism: 3, 1
- Tetrahydrobiopterin metabolism: 3, 2
- Glyoxylate and dicarboxylate metabolism: 3, 2
- Histidine metabolism: 3, 4
- Inositol phosphate metabolism: 3, 4
- ROS detoxification: 3, 6
- Chlorocyclohexane and chlorobenzene degradation: 2, 2
- Aminobenzoate degradation: 2, 2
- Nucleotide salvage pathway: 2, 3
- Atrazine degradation: 2, 2
- Oxidative phosphorylation: 2, 3
- Squalene and cholesterol synthesis: 2, 3
- Methane metabolism: 2, 1
- tRNA Charging: 2, 3
- Selenoamino acid metabolism: 2, 2
- Taurine and hypotaurine metabolism: 2, 4
- Histone phosphorylation: 2, 4
- Limonene and pinene degradation: 2, 2
- Others: 2, 2
- Unassigned: 2, 1
- Ascorbate and aldarate metabolism: 1, 2
- Benzoate degradation: 1, 1
- Butanoate metabolism: 1, 1
- Carbon fixation pathways in prokaryotes: 1, 2
- Plant polysaccharide degradation: 1, 1
- Steroid metabolism: 1, 1
- Transport, extracellular: 1, 0
- C5-branched dibasic acid metabolism: 1, 2
- Geraniol degradation: 1, 2
- Sphingolipid metabolism: 1, 2
- Naphthalene degradation: 1, 1
- Cyanoamino acid metabolism: 1, 2
- Starch and sucrose metabolism: 1, 1
- Isoquinoline alkaloid biosynthesis: 1, 1
- CoA catabolism: 1, 1
- Bile acid synthesis: 1, 3
- Reactions with no subsystem: 1, 0